One subsystem of EMBL GEMs Lactobacillus parabuchneri FAM21731, a genome-scale metabolic model of Lactobacillus parabuchneri FAM21731: 4 reactions.
The model file names no subsystems; reactions are grouped by the subsystem or pathway that their identifiers have in BiGG, VMH, KEGG or MetaCyc, so a group may be only a fragment of its pathway.

reaction | equation | compartment | EC | gene rule | PMID
Metanesulfonate reductase  NADPH2 | 3 H2O + 3 Nicotinamide adenine dinucleotide phosphate + Methanethiol <-> 4 H+ + Methanesulfonate + 3 Nicotinamide adenine dinucleotide phosphate - reduced | cytosol | 1.8.2.2 | - | -
PAPSSH | H2O + 3'-Phosphoadenylyl sulfate -> 2 H+ + Adenosine 3',5'-bisphosphate + Sulfate | cytosol | 3.6.2.2 | - | -
Sulfite reductase (menaquinol) periplasmic | 3 Menaquinol 8 [cytosol] + 2 H+ [periplasm] + Sulfite [periplasm] -> 3 Menaquinone 8 [cytosol] + 3 H2O [periplasm] + Hydrogen sulfide [periplasm] | several | - | - | -
Thiosulfate Reductase | 2 Reduced glutathione + Thiosulfate <-> Oxidized glutathione + Hydrogen sulfide + Sulfite | cytosol | 2.8.1.3 | - | -

Subsystem: Sulfur metabolism